Path2Models BMID000000140546: Reactions with no subsystem (part 4 of 4)
Organism: Desulfobacca acetoxidans (strain ATCC 700848 / DSM 11109 / ASRB2)
659 reactions and 401 genes.

reaction | equation | compartment | EC | gene rule | PMID
MNXR64146_i | diphosphate(3-) + AMP + a (R)-2-hydroxy straight chain 2,3,4-saturated fatty acyl CoA <=> CoA + ATP + a (R)-2-hydroxy straight chain 2,3,4-saturated fatty acid | intracellular | 6.2.1.- | - | -
MNXR55148_i | H(+) + ATP + coenzyme gamma-F420-2(4-) <=> H(+) + diphosphate(3-) + coenzyme F390 (adenosine) | intracellular | - | MetaCyc_GHK9_2241_MONOMER | -
MNXR62071_i | ATP + messenger RNA <=> diphosphate(3-) + messenger RNA | intracellular | 2.7.7.19 | MetaCyc_GHK9_509_MONOMER or MetaCyc_GHK9_1201_MONOMER | -
MNXR24126_i | diphosphate(3-) + AMP + a tRNA 2-thiouridine34 + a [TusE sulfur carrier protein]-L-cysteine <=> a tRNA uridine34 + a [TusE sulfur carrier protein]-S-sulfanylcysteine + ATP | intracellular | - | MetaCyc_GHK9_2084_MONOMER | -
MNXR20784_i | H(+) + canavaninosuccinate + diphosphate(3-) + AMP <=> O-ureidohomoserine + ATP + L-aspartate(1-) | intracellular | 6.3.4.5 | MetaCyc_GHK9_2524_MONOMER | -
Deoxynucleoside triphosphate:DNA deoxynucleotidyltransferase | 2'-deoxyribonucleoside triphosphate + DNA <=> diphosphate(3-) + DNA | intracellular | 2.7.7.31, 2.7.7.49, 2.7.7.7 | MetaCyc_GHK9_175_MONOMER or MetaCyc_GHK9_549_MONOMER or MetaCyc_GHK9_1775_MONOMER or MetaCyc_GHK9_2208_MONOMER or MetaCyc_GHK9_2488_MONOMER or MetaCyc_GHK9_492_MONOMER or MetaCyc_GHK9_1998_MONOMER or MetaCyc_GHK9_1314_MONOMER | -
MNXR36914_i | DNA + 2,6-diamino-5-formamido-4-hydroxypyrimidine <=> a DNA containing ring-opened 7-methylguanine + H2O | intracellular | 3.2.2.23 | MetaCyc_GHK9_2610_MONOMER | -
MNXR61647_i | H2O + DNA <=> a 5'-phospho terminated DNA + a 3'-hydroxy terminated DNA | intracellular | 3.1.21.7 | MetaCyc_GHK9_1380_MONOMER | -
MNXR37948_i | DNA <=> a nucleoside monophosphate | intracellular | 3.1.11.- | MetaCyc_GHK9_2208_MONOMER | -
RXN0-7023 | RNase R degradation substrate RNA: + H2O <=> a nucleoside monophosphate + a diribonucleotide: | intracellular | - | MetaCyc_GHK9_2823_MONOMER | -
MNXR38001_i | a tRNA precursor with a 5' extension and a short 3' extension <=> a tRNA precursor with a 5' extension + a nucleoside monophosphate | intracellular | 3.1.13.5 | - | -
MNXR37999_i | ribonucleoside diphosphate + a tRNA precursor with a 5' extension <=> a tRNA precursor with a 5' extension and a short 3' extension + phosphate | intracellular | 2.7.7.56 | MetaCyc_GHK9_1571_MONOMER | -
MNXR24313_i | a polycistronic tRNA precursor <=> a tRNA precursor with a 5' extension and a short 3' extension + a polycistronic tRNA precursor | intracellular | 3.1.26.12 | MetaCyc_GHK9_490_MONOMER | -
MNXR37998_i | a tRNA precursor with a 5' extension and a long 3' trailer <=> a tRNA precursor with a 5' extension and a short 3' extension + a nucleoside monophosphate | intracellular | 3.1.13.1 | MetaCyc_GHK9_1795_MONOMER | -
MNXR19665_i | a tRNA precursor with a 5' extension and a short 3' extension <=> a single-stranded RNA + a tRNA precursor with a short 3' extension | intracellular | 3.1.26.5 | MetaCyc_GHK9_865_MONOMER | -
MNXR19663_i | RNase III mRNA processing substrate <=> RNase III processing product mRNA + 2 a single-stranded RNA | intracellular | 3.1.26.3 | MetaCyc_GHK9_1209_MONOMER | -
MNXR24308_i | a tRNA precursor with a 5' extension <=> a single-stranded RNA + an uncharged tRNA | intracellular | 3.1.26.5 | MetaCyc_GHK9_865_MONOMER | -
MNXR38002_i | a tRNA precursor with a short 3' extension <=> an uncharged tRNA + a nucleoside monophosphate | intracellular | 3.1.13.5 | - | -
MNXR38000_i | ribonucleoside diphosphate + an uncharged tRNA <=> a tRNA precursor with a short 3' extension + phosphate | intracellular | 2.7.7.56 | MetaCyc_GHK9_1571_MONOMER | -
MNXR61655_i | H2O + a RNA-DNA hybrid <=> DNA + a nucleoside monophosphate | intracellular | 3.1.26.4 | MetaCyc_GHK9_759_MONOMER or MetaCyc_GHK9_1144_MONOMER | -
MNXR36848_i | a nucleoside monophosphate <=> RNase II degradation substrate mRNA | intracellular | 3.1.13.1 | MetaCyc_GHK9_1795_MONOMER | -
MNXR38004_i | a nucleoside monophosphate <=> mutated tRNA | intracellular | 3.1.13.1 | MetaCyc_GHK9_1795_MONOMER | -
MNXR37944_i | a tRNA precursor with a 5' extension and a long 3' trailer <=> a tRNA precursor with a 5' extension + a nucleoside monophosphate | intracellular | 3.1.13.1 | MetaCyc_GHK9_1795_MONOMER | -
MNXR24306_i | a polycistronic tRNA precursor <=> a polycistronic tRNA precursor + a tRNA precursor with a 5' extension and a long 3' trailer | intracellular | 3.1.26.12 | MetaCyc_GHK9_490_MONOMER | -
MNXR63945_i | H(+) + diphosphate(3-) + GTP <=> H(+) + guanosine 3'-diphosphate 5'-triphosphate + H2O | intracellular | 3.1.7.2 | MetaCyc_GHK9_2437_MONOMER | -
MNXR14612_i | diphosphate(3-) + RNA <=> RNA + ribonucleoside triphosphate | intracellular | 2.7.7.48, 2.7.7.6 | MetaCyc_GHK9_1450_MONOMER or MetaCyc_GHK9_1484_MONOMER or MetaCyc_GHK9_1485_MONOMER | -
MNXR17217_i | RNA + ribonucleoside diphosphate <=> RNA + phosphate | intracellular | 2.7.7.56, 2.7.7.8 | MetaCyc_GHK9_2334_MONOMER or MetaCyc_GHK9_1571_MONOMER | -
MNXR61660_i | RNA + H2O <=> a 3' phosphooligonucleotide + nucleoside 3'-phosphate | intracellular | 3.1.27.1, 3.1.27.5 | MetaCyc_GHK9_1795_MONOMER | -
Nucleoside-2',3'-cyclic-phosphate 3'-nucleotidohydrolase | H2O + a nucleoside 2',3'-cyclic phosphate <=> H(+) + nucleoside 3'-phosphate | intracellular | 3.1.4.16 | MetaCyc_GHK9_1925_MONOMER | -
NTP phosphohydrolase | H2O + ribonucleoside triphosphate <=> 2 H(+) + ribonucleoside diphosphate + phosphate | intracellular | 3.6.1.15, 3.6.4.13 | MetaCyc_GHK9_1572_MONOMER | -
ATP:nucleoside-diphosphate phosphotransferase | H(+) + ATP + ribonucleoside diphosphate <=> ribonucleoside triphosphate + ADP | intracellular | 2.7.4.6 | MetaCyc_GHK9_459_MONOMER | -
MNXR63715_i | 4-hydroxybenzoate + all-trans-Heptaprenyl diphosphate <=> diphosphate(3-) + 3-heptaprenyl-4-hydroxybenzoate | intracellular | 2.5.1.39 | MetaCyc_GHK9_1427_MONOMER | -
MNXR56197_i | H(+) + diphosphate(3-) + 3-decaprenyl-4-hydroxybenzoate <=> 4-hydroxybenzoate + all-trans-decaprenyl diphosphate | intracellular | 2.5.1.39 | MetaCyc_GHK9_1427_MONOMER | -
MNXR21421_i | 4-hydroxybenzoate + a polyisoprenyl diphosphate <=> diphosphate(3-) + a 4-hydroxy-3-polyprenylbenzoate | intracellular | 2.5.1.39 | MetaCyc_GHK9_1427_MONOMER | -
MNXR24304_i | diphosphate(3-) + AMP + MONOMER0-4166 + phosphate <=> carbamoyl phosphate(2-) + EG10487-MONOMER + ATP | intracellular | 2.1.3.- | MetaCyc_GHK9_2949_MONOMER | -
MNXR20777_i | diphosphate(3-) + Cyclic-Phosphate-Terminated-RNAs + AMP <=> 3-Prime-Phosphate-Terminated-RNAs + ATP | intracellular | 6.5.1.4 | MetaCyc_GHK9_1982_MONOMER | -
MNXR63196_i | 2 H(+) + diphosphate(3-) + AMP + a [tRNAIle2]-2-lysidine34 <=> a [tRNAIle2]-cytidine34 + ATP + L-lysinium(1+) | intracellular | 6.3.4.19 | MetaCyc_GHK9_1382_MONOMER | -
CTP:N-acylneuraminate cytidylyltransferase | diphosphate(3-) + CMP-N-acyl-beta-neuraminate <=> N-acylneuraminate + CTP(3-) | intracellular | 2.7.7.43 | MetaCyc_GHK9_1912_MONOMER | -
MNXR22800_i | 2 a biotinylated [BCCP monomer] <=> a biotinylated [BCCP dimer] | intracellular | - | - | -
MNXR36807_i | 1-ammonio-1-deoxy-scyllo-inositol + 2-oxoglutaramate <=> L-glutamine zwitterion + 2D-2,3,5/4,6-pentahydroxycyclohexanone | intracellular | 2.6.1.50 | MetaCyc_GHK9_1160_MONOMER or MetaCyc_GHK9_1910_MONOMER | -
MNXR62417_i | UDP + N-acetyl-α-D-glucosaminide- <=> UDP-N-acetyl-alpha-D-glucosamine(2-) + β-D-glucuronosyl- | intracellular | 2.4.1.212 | MetaCyc_GHK9_263_MONOMER | -
MNXR61556_i | UDP + β-D-glucuronosyl- <=> UDP-alpha-D-glucuronate(3-) + N-acetyl-α-D-glucosaminide- | intracellular | 2.4.1.212 | MetaCyc_GHK9_263_MONOMER | -
MNXR61623_i | acetoacetate + butanoyl-CoA <=> butyrate + acetoacetyl-CoA | intracellular | 2.8.3.9 | - | -
MNXR22557_i | pyruvate + hydroxylamine <=> H2O + pyruvate oxime | intracellular | - | - | -
O3-Acetyl-L-serine acetate-lyase (adding hydrogen sulfide) | 2 H(+) + acetate + L-selenocysteine zwitterion <=> H(+) + O-acetyl-L-serine zwitterion + hydrogen selenide | intracellular | 2.5.1.47 | MetaCyc_GHK9_1108_MONOMER | -
MNXR22505_i | L-canavanine + fumarate(2-) <=> canavaninosuccinate | intracellular | 4.3.2.1 | MetaCyc_GHK9_2527_MONOMER | -
MNXR23192_i | H(+) + HSO(3)(-) <=> HSO(3)(-) | intracellular | - | - | -
MNXR22911_i | H2O + a trans-2-enoyl-CoA <=> a (3R)-3-hydroxyacyl-CoA | intracellular | 4.2.1.119 | MetaCyc_GHK9_1613_MONOMER or MetaCyc_GHK9_2902_MONOMER | -
MNXR22956_i | a cis-2-enoyl-CoA + H2O <=> a (3R)-3-hydroxyacyl-CoA | intracellular | 4.2.1.17 | MetaCyc_GHK9_1613_MONOMER or MetaCyc_GHK9_2902_MONOMER | -
MNXR20332_i | a cis-3-enoyl-CoA <=> a trans-2-enoyl-CoA | intracellular | 5.3.3.8 | MetaCyc_GHK9_1986_MONOMER | -
MNXR62633_i | H(+) + L-cysteine zwitterion + a sulfur acceptor <=> L-alanine zwitterion + S-sulfanyl-[acceptor] | intracellular | 2.8.1.7 | MetaCyc_GHK9_2107_MONOMER | -
MNXR49832_i | L-cysteine zwitterion + a [ThiI sulfur-carrier protein]-L-cysteine <=> a [ThiI sulfur-carrier protein]-S-sulfanylcysteine + L-alanine zwitterion | intracellular | 2.8.1.7 | MetaCyc_GHK9_2107_MONOMER | -
MNXR24016_i | a ThiI sulfur-carrier protein + AMP + a thiocarboxy-adenylated-[ThiS-Protein] <=> a [ThiI sulfur-carrier protein]-S-sulfanylcysteine + a carboxy-adenylated-[ThiS sulfur-carrier protein] | intracellular | - | - | -
MNXR444_i | H2O + cis-aconitate(3-) <=> D-threo-isocitrate(3-) | intracellular | 4.2.1.3 | MetaCyc_GHK9_1558_MONOMER | -
3-isopropylmalate dehydratase | (2S)-2-isopropylmalate(2-) <=> (2R,3S)-3-isopropylmalate(2-) | intracellular | 4.2.1.33 | Desac_2525 or Desac_2921 or MetaCyc_GHK9_2567_MONOMER | -
MNXR20666_i | H2O + a protein-L-tyrosine phosphate <=> a [protein]-L-tyrosine + phosphate | intracellular | 3.1.3.48 | MetaCyc_GHK9_72_MONOMER or MetaCyc_GHK9_73_MONOMER or MetaCyc_GHK9_1272_MONOMER | -
MNXR19561_i | H(+) + ADP + a protein-L-tyrosine phosphate <=> ATP + a [protein]-L-tyrosine | intracellular | 2.7.10.1, 2.7.10.2 | MetaCyc_GHK9_1798_MONOMER | -
MNXR9339_i | H2O + adenosylcobalamin 5'-phosphate <=> adenosylcobalamin + phosphate | intracellular | 3.1.3.73 | MetaCyc_GHK9_1618_MONOMER | -
MNXR21182_i | 4 H2O + 2 a peptidoglycan dimer (mycobacteria) <=> H(+) + a peptidoglycan with D,D cross-links (mycobacteria) + 4 D-alanine zwitterion + ω, mono-trans,octa-cis-decaprenyl diphosphate | intracellular | - | MetaCyc_GHK9_1709_MONOMER | -
MNXR21372_i | H(+) + ω, mono-trans,octa-cis-decaprenyl diphosphate + a peptidoglycan dimer (mycobacteria) <=> 2 N-acetylglucosamine--N-acetylmuramyl-(pentapeptide) pyrophosphoryl-decaprenol | intracellular | 2.4.1.- | MetaCyc_GHK9_1709_MONOMER | -
MNXR21181_i | 4 H2O + 2 a peptidoglycan dimer (mycobacteria) <=> H(+) + a peptidoglycan with L,D cross-links (mycobacteria) + 4 D-alanine zwitterion + ω, mono-trans,octa-cis-decaprenyl diphosphate | intracellular | - | - | -
MNXR62348_i | a peptidoglycan dimer (meso-diaminopimelate containing) + 2 H2O <=> a peptidoglycan with D,D cross-links (meso-diaminopimelate containing) + 2 D-alanine zwitterion + Undecaprenyl diphosphate | intracellular | 3.4.16.4 | MetaCyc_GHK9_612_MONOMER | -
MNXR61525_i | undecaprenyldiphosphonato-N-acetyl-(N-acetylglucosaminyl)muramoyl-L-alanyl-gamma-D-glutamyl-L-lysyl-D-alanyl-D-alanine + peptidoglycan <=> peptidoglycan + Undecaprenyl diphosphate | intracellular | 2.4.1.129 | MetaCyc_GHK9_612_MONOMER or MetaCyc_GHK9_1193_MONOMER or MetaCyc_GHK9_1709_MONOMER | -
MNXR62355_i | H(+) + a peptidoglycan dimer (tetrapeptide) + Undecaprenyl diphosphate <=> 2 N-acetylmuramoyl-L-alanyl-D-isoglutaminyl-N-(β-D-asparaginyl)-L-lysyl-D-alanine-diphosphoundecaprenyl-N-acetylglucosamine | intracellular | 2.4.1.129 | MetaCyc_GHK9_612_MONOMER or MetaCyc_GHK9_1193_MONOMER or MetaCyc_GHK9_1709_MONOMER | -
MNXR62347_i | H(+) + a peptidoglycan dimer (S. aureus) + Undecaprenyl diphosphate <=> 2 undecaprenyldiphospho-N-acetyl-(N-acetylglucosaminyl)muramoyl-L-alanyl-D-isoglutaminyl-(glycyl)5-L-lysyl-D-alanyl-D-alanine | intracellular | 2.4.1.129 | MetaCyc_GHK9_612_MONOMER or MetaCyc_GHK9_1193_MONOMER or MetaCyc_GHK9_1709_MONOMER | -
MNXR63920_i | H(+) + a peptidoglycan dimer (meso-diaminopimelate containing) + Undecaprenyl diphosphate <=> 2 N-acetylmuramoyl-L-alanyl-D-glutamyl-meso-2,6-diaminopimelyl-D-alanyl-D-alanine-diphosphoundecaprenyl-N-acetylglucosamine | intracellular | 2.4.1.129 | MetaCyc_GHK9_612_MONOMER or MetaCyc_GHK9_1193_MONOMER or MetaCyc_GHK9_1709_MONOMER | -
MNXR62357_i | H(+) + a peptidoglycan dimer (E. faeciums) + Undecaprenyl diphosphate <=> 2 N-acetylmuramoyl-L-alanyl-D-isoglutaminyl-N-(β-D-asparaginyl)-L-lysyl-D-alanyl-D-alanine-diphosphoundecaprenyl-N-acetylglucosamine | intracellular | 2.4.1.129 | MetaCyc_GHK9_612_MONOMER or MetaCyc_GHK9_1193_MONOMER or MetaCyc_GHK9_1709_MONOMER | -
MNXR24206_i | an insertion sequence element IS30 <=> an insertion sequence IS30 with integrated transposon | intracellular | 2.7.7.- | MetaCyc_GHK9_1312_MONOMER or MetaCyc_GHK9_2894_MONOMER | -
3-Hydroxy-2-methylpropanoyl-CoA hydrolase | H(+) + CoA + 3-hydroxy-2-isobutyrate <=> 3-hydroxy-2-methylpropanoyl-CoA(4-) + H2O | intracellular | 3.1.2.4 | MetaCyc_GHK9_1613_MONOMER | -
MNXR62029_i | H2O + methylacrylyl-CoA <=> 3-hydroxy-2-methylpropanoyl-CoA(4-) | intracellular | 4.2.1.17 | MetaCyc_GHK9_1613_MONOMER or MetaCyc_GHK9_2902_MONOMER | -
MNXR37344_i | H2O + myo-inositol monophosphate <=> myo-inositol + phosphate | intracellular | 3.1.3.25 | MetaCyc_GHK9_1878_MONOMER | -
MNXR58022_i | H2O + 1D-myo-inositol 6-phosphate(2-) <=> myo-inositol + phosphate | intracellular | 3.1.3.25 | - | -
MNXR62244_i | myo-inositol + phosphate <=> 1D-myo-inositol (5)-monophosphate + H2O | intracellular | 3.1.3.25 | - | -
MNXR63326_i | H2O + 1D-myo-inositol (2) monophosphate <=> myo-inositol + phosphate | intracellular | - | - | -
(S)-4-Hydroxymandelate racemase | (S)-4-hydroxymandelate <=> (R)-4-hydroxymandelate | intracellular | 5.1.2.2 | MetaCyc_GHK9_2877_MONOMER | -
MNXR62919_i | H2O + phosphatidylglycerophosphate (1-octadecenoyl(9Z), 2-palmitoyl) <=> phosphate + 1-18:1-2-16:0-phosphatidylglycerol | intracellular | 3.1.3.27 | MetaCyc_GHK9_2809_MONOMER | -
MNXR24190_i | a 3' half-tRNA molecule with a hydroxyl on its 5' end <=> a ligated tRNA | intracellular | 6.5.1.- | MetaCyc_GHK9_2807_MONOMER | -
MNXR24194_i | a DNA segment <=> a DNA segment in reverse orientation | intracellular | 5.99.1.- | MetaCyc_GHK9_2806_MONOMER | -
MNXR63918_i | H2O + 3-trans,5-cis-tetradecadienoyl-CoA <=> H(+) + CoA + 3-trans,5-cis-tetradecadienoate | intracellular | 3.1.2.- | - | -
MNXR63919_i | 3-trans,5-cis-tetradecadienoyl-CoA <=> 2-trans,5-cis-tetradecadienoyl-CoA | intracellular | - | - | -
MNXR24269_i | H2O + 2-trans,5-cis-tetradecadienoyl-CoA <=> 3-hydroxy-5-cis-tetradecenoyl-CoA | intracellular | - | MetaCyc_GHK9_1613_MONOMER or MetaCyc_GHK9_2902_MONOMER | -
MNXR62032_i | (S)-methylmalonyl-CoA <=> (R)-methylmalonyl-CoA | intracellular | 5.1.99.1 | MetaCyc_GHK9_984_MONOMER | -
MNXR26369_i | H(+) + UDP-N-acetylmuramoyl-L-alanyl-gamma-D-glutamyl-L-lysyl-D-alanyl-D-alanine(3-) + ADP + phosphate <=> ATP + D-alanyl-D-alanine + UDP-N-acetylmuramoyl-L-alanyl-D-gamma-glutamyl-L-lysine(3-) | intracellular | 6.3.2.10 | MetaCyc_GHK9_610_MONOMER | -
MNXR2316_i | (6R)-5,10-methenyltetrahydrofolate + ADP + phosphate <=> (6S)-5-formyltetrahydrofolate(2-) + ATP | intracellular | 6.3.3.2 | - | -
MNXR63871_i | ADP + single-stranded DNA + phosphate <=> a supercoiled duplex DNA + ATP | intracellular | - | MetaCyc_GHK9_225_MONOMER or MetaCyc_GHK9_1370_MONOMER or MetaCyc_GHK9_1899_MONOMER or MetaCyc_GHK9_2613_MONOMER | -
MNXR24028_i | H2O + arsenite(1-) + an oxidized glutaredoxin <=> a reduced glutaredoxin + arsenate(2-) | intracellular | 1.20.4.1 | MetaCyc_GHK9_1619_MONOMER | -
MNXR37677_i | purine ribonucleoside + arsenate(2-) <=> ribose-1-arsenate + purine nucleobase | intracellular | 2.4.2.1 | MetaCyc_GHK9_275_MONOMER | -
RXN-14029 | a purine 2'-deoxyribonucleoside: + phosphate <=> purine nucleobase + 2-deoxy-alpha-D-ribose 1-phosphate(2-) | intracellular | - | MetaCyc_GHK9_275_MONOMER | -
MNXR37237_i | purine ribonucleoside + phosphate <=> alpha-D-ribose 1-phosphate(2-) + purine nucleobase | intracellular | 2.4.2.1 | MetaCyc_GHK9_275_MONOMER | -
MNXR63987_i | H2O + dADP + an oxidized NrdH glutaredoxin-like protein <=> ADP + a reduced NrdH glutaredoxin-like protein | intracellular | 1.17.4.- | - | -
MNXR63988_i | H2O + dGDP + an oxidized NrdH glutaredoxin-like protein <=> GDP(2-) + a reduced NrdH glutaredoxin-like protein | intracellular | 1.17.4.- | - | -
MNXR55552_i | H(+) + guanosine 3',5'-bis(diphosphate) + AMP <=> ATP + GDP(2-) | intracellular | 2.7.6.5 | MetaCyc_GHK9_2437_MONOMER | -
beta-Lactamhydrolase | beta-lactam + H2O <=> a substituted β-amino acid | intracellular | 3.5.2.6 | MetaCyc_GHK9_500_MONOMER or MetaCyc_GHK9_514_MONOMER or MetaCyc_GHK9_691_MONOMER | -
MNXR20373_i | H(+) + alpha-D-galactose 1-phosphate(2-) + ADP <=> ATP + alpha-D-galactose | intracellular | 2.7.1.6 | - | -
MNXR8754_i | beta-D-galactose <=> alpha-D-galactose | intracellular | 5.1.3.3, 5.1.3.- | - | -
MNXR49336_i | peptidylproline (ω = 180) <=> peptidylproline (ω = 0) | intracellular | 5.2.1.8 | MetaCyc_GHK9_404_MONOMER or MetaCyc_GHK9_2252_MONOMER or MetaCyc_GHK9_2780_MONOMER or MetaCyc_GHK9_489_MONOMER | -
MNXR61951_i | H(+) + dTDP + alpha-D-FucNAc4-(1->4)-beta-D-ManNAcA-(1->4)-D-GlcNAc-undecaprenyl diphosphate <=> beta-D-ManNAcA-(1->4)-alpha-D-GlcNAc-1-diphospho-ditrans,octacis-undecaprenol + dTDP-4-acetamido-4,6-dideoxy-D-galactose | intracellular | 2.4.1.- | - | -
MNXR11325_i | H(+) + GMP(3-) + adenosylcobalamin 5'-phosphate <=> adenosylcobinamide-GDP + alpha-ribazole 5'-phosphate(2-) | intracellular | 2.7.8.26 | MetaCyc_GHK9_481_MONOMER | -
MNXR62102_i | ATP + cob(I)yrinate a,c-diamide <=> adenosylcob(III)yrinate a,c-diamide + triphosphate(4-) | intracellular | 2.5.1.17 | MetaCyc_GHK9_484_MONOMER | -
MNXR61838_i | ATP + double-stranded DNA <=> a negatively supercoiled DNA + ADP + phosphate | intracellular | 5.99.1.3 | MetaCyc_GHK9_493_MONOMER or MetaCyc_GHK9_1546_MONOMER | -
MNXR20040_i | a negatively supercoiled DNA <=> a relaxed DNA | intracellular | 5.99.1.2 | MetaCyc_GHK9_2688_MONOMER | -
MNXR24217_i | a peptidoglycan polymer <=> a peptidoglycan polymer with GlcNAc end + a peptidoglycan polymer with 1,6-anhydromuropeptide end | intracellular | 3.2.1.- | MetaCyc_GHK9_286_MONOMER | -
MNXR20037_i | a cis-Δ3-decenoyl-[acp] <=> a trans-Δ2-decenoyl-[acp] | intracellular | 5.3.3.14 | - | -
MNXR37313_i | beta-D-glucose 1-phosphate(2-) <=> alpha-D-glucose 1-phosphate(2-) | intracellular | - | - | -
MNXR61973_i | limit dextrin + alpha-D-glucose 1-phosphate(2-) <=> glycogen + phosphate | intracellular | 2.4.1.1 | MetaCyc_GHK9_2960_MONOMER | -
MNXR37145_i | alpha-maltotetraose + alpha-D-glucose 1-phosphate(2-) <=> glycogen + phosphate | intracellular | 2.4.1.1 | MetaCyc_GHK9_2960_MONOMER | -
MNXR61970_i | alpha-D-glucose <=> glycogen | intracellular | 2.4.1.18 | MetaCyc_GHK9_2754_MONOMER | -
MNXR22897_i | glycogen <=> a glucosylated glycogenin | intracellular | 2.4.1.18 | - | -
MNXR63227_i | H2O + glycogen <=> linear maltodextrin | intracellular | 3.2.1.68 | MetaCyc_GHK9_218_MONOMER | -
1,4-alpha-D-Glucan:orthophosphate alpha-D-glucosyltransferase | linear maltodextrin + phosphate <=> linear maltodextrin + alpha-D-glucose 1-phosphate(2-) | intracellular | 2.4.1.1 | MetaCyc_GHK9_2960_MONOMER | -
MNXR61837_i | linear maltodextrin <=> a maltooligosyl-trehalose | intracellular | 5.4.99.15 | MetaCyc_GHK9_216_MONOMER | -
MNXR61690_i | alpha,alpha-trehalose + linear maltodextrin <=> a maltooligosyl-trehalose | intracellular | 3.2.1.141 | MetaCyc_GHK9_406_MONOMER or MetaCyc_GHK9_2420_MONOMER or MetaCyc_GHK9_218_MONOMER | -
MNXR62565_i | starch + H2O <=> D-glucopyranose + linear maltodextrin + beta-maltose | intracellular | 3.2.1.- | MetaCyc_GHK9_406_MONOMER or MetaCyc_GHK9_2420_MONOMER | -
MNXR62566_i | linear maltodextrin + alpha-D-glucose <=> linear maltodextrin + beta-maltose | intracellular | 2.4.1.25 | MetaCyc_GHK9_405_MONOMER | -
MNXR61672_i | starch + H2O <=> glucose + beta-maltose | intracellular | 3.2.1.1 | MetaCyc_GHK9_406_MONOMER or MetaCyc_GHK9_2420_MONOMER | -
MNXR39730_i | beta-D-glucose + alpha-maltotetraose <=> alpha-maltotriose + beta-maltose | intracellular | 2.4.1.25 | MetaCyc_GHK9_405_MONOMER | -
MNXR39720_i | H2O + alpha-maltotriose <=> beta-maltose + alpha-D-glucose | intracellular | 3.2.1.20 | - | -
MNXR63885_i | phosphate + alpha-D-glucose <=> alpha-D-glucose 1-phosphate(2-) + alpha-D-glucose | intracellular | 2.4.1.1 | MetaCyc_GHK9_2960_MONOMER | -
MNXR63373_i | alpha-D-glucose <=> starch | intracellular | 2.4.1.18 | MetaCyc_GHK9_2754_MONOMER | -
MNXR22478_i | starch + H2O <=> a large-branched glucan | intracellular | 3.2.1.1 | MetaCyc_GHK9_406_MONOMER or MetaCyc_GHK9_2420_MONOMER | -
MNXR61734_i | H2O + alpha-D-glucose <=> alpha-maltohexaose + alpha-D-glucose | intracellular | 3.2.1.1, 3.2.1.98 | MetaCyc_GHK9_406_MONOMER or MetaCyc_GHK9_2420_MONOMER | -
MNXR61869_i | H2O + alpha-D-glucose <=> alpha-maltopentaose + alpha-D-glucose | intracellular | 3.2.1.1 | MetaCyc_GHK9_406_MONOMER or MetaCyc_GHK9_2420_MONOMER | -
MNXR22483_i | a long-linear glucan + alpha-D-glucose <=> a short glucan | intracellular | 2.4.1.25 | MetaCyc_GHK9_405_MONOMER | -
MNXR22480_i | H2O + a long-linear glucan <=> a short glucan | intracellular | 3.2.1.1 | MetaCyc_GHK9_406_MONOMER or MetaCyc_GHK9_2420_MONOMER | -
MNXR61972_i | ADP + alpha-D-glucose <=> ADP-D-glucose + alpha-D-glucose | intracellular | 2.4.1.21 | MetaCyc_GHK9_1126_MONOMER or MetaCyc_GHK9_2454_MONOMER | -
MNXR14470_i | H2O + nigerose <=> 2 alpha-D-glucose | intracellular | 3.2.1.-, 3.2.1.20, 3.2.1.3 | MetaCyc_GHK9_217_MONOMER or MetaCyc_GHK9_276_MONOMER or MetaCyc_GHK9_402_MONOMER or MetaCyc_GHK9_1212_MONOMER or MetaCyc_GHK9_1521_MONOMER | -
MNXR37629_i | a long-linear glucan + phosphate <=> a long-linear glucan + alpha-D-glucose 1-phosphate(2-) | intracellular | 2.4.1.1 | MetaCyc_GHK9_2960_MONOMER | -
MNXR37560_i | a linear malto-oligosaccharide + phosphate <=> a linear malto-oligosaccharide + alpha-D-glucose 1-phosphate(2-) | intracellular | 2.4.1.1 | MetaCyc_GHK9_2960_MONOMER | -
MNXR37839_i | alpha-D-glucose 1-phosphate(2-) <=> a debranched limit dextrin + phosphate | intracellular | 2.4.1.1 | MetaCyc_GHK9_2960_MONOMER | -
MNXR63884_i | H2O + limit dextrin <=> alpha-maltotetraose + a debranched limit dextrin | intracellular | 3.2.1.33 | - | -
MNXR19762_i | beta-D-glucose + a debranched limit dextrin <=> a limit dextrin with short branches + H2O | intracellular | 3.2.1.33 | - | -
MNXR63669_i | limit dextrin <=> a limit dextrin with short branches | intracellular | 2.4.1.25 | MetaCyc_GHK9_405_MONOMER | -
MNXR39737_i | alpha-maltotriose + alpha-D-glucose 1-phosphate(2-) <=> alpha-maltotetraose + phosphate | intracellular | 2.4.1.1 | MetaCyc_GHK9_2960_MONOMER | -
D-Glucose-1-phosphate phosphohydrolase | H2O + alpha-D-glucose 1-phosphate(2-) <=> D-glucopyranose + phosphate | intracellular | 3.1.3.10 | - | -
MNXR62592_i | alpha-maltotriose + glucan <=> D-glucopyranose + glucan | intracellular | 2.4.1.25 | MetaCyc_GHK9_405_MONOMER | -
MNXR24139_i | an AP(apurinic or apyrimidinic) site created by glycosylic bond cleavage <=> a damaged DNA (purine or pyrimidine) | intracellular | 3.2.2.23 | MetaCyc_GHK9_2610_MONOMER | -
MNXR24138_i | a DNA containing a apyrimidinic site <=> a damaged DNA pyrimidine | intracellular | 4.2.99.18 | MetaCyc_GHK9_2595_MONOMER | -
MNXR20028_i | a 3'-terminal unsaturated sugar + a 5'-phosphopolynucleotide <=> a DNA containing abasic site | intracellular | 4.2.99.18 | MetaCyc_GHK9_2595_MONOMER | -
MNXR48354_i | a tRNA pseudouridine38-40 <=> a tRNA uridine38-40 | intracellular | 5.4.99.12 | MetaCyc_GHK9_141_MONOMER or MetaCyc_GHK9_694_MONOMER or MetaCyc_GHK9_2332_MONOMER | -
MNXR19809_i | a (1->5)-α-L-arabinan oligosaccharide <=> an L-arabinan + H2O | intracellular | 3.2.1.99 | - | -
MNXR62606_i | H2O + Asn-tRNA(Asn) <=> 2 H(+) + L-asparagine zwitterion + tRNA(Asn) | intracellular | 3.1.1.29 | MetaCyc_GHK9_1302_MONOMER | -
MNXR61873_i | H2O + N-substituted aminoacyl-tRNA <=> an N-substituted amino acid + polynucleotide | intracellular | 3.1.1.29 | MetaCyc_GHK9_1302_MONOMER | -
D-arabinose-5-phosphate aldose-ketose-isomerase | D-arabinose 5-phosphate <=> D-ribulose 5-phosphate(2-) | intracellular | 5.3.1.13 | MetaCyc_GHK9_2563_MONOMER | -
MNXR21667_i | 5'-chloro-5'-deoxyadenosine + phosphate <=> 5-chloro-5-deoxyribose 1-phosphate + adenine | intracellular | 2.4.2.1 | MetaCyc_GHK9_275_MONOMER | -
MNXR21687_i | 5'-deoxy-5'-fluoroadenosine + phosphate <=> 5-fluoro-5-deoxy-D-ribose-1-phosphate + adenine | intracellular | 2.4.2.1 | MetaCyc_GHK9_275_MONOMER | -
MNXR21031_i | (5-hydroxyindol-3-yl)acetaldehyde + L-cysteine zwitterion <=> 5-hydroxyindole thiazolidine carboxylate + H2O | intracellular | - | - | -
MNXR20475_i | H(+) + a kanamycin-3-phosphate + ADP <=> kanamycins + ATP | intracellular | 2.7.1.95 | MetaCyc_GHK9_939_MONOMER or MetaCyc_GHK9_2116_MONOMER | -
MNXR63002_i | 2-Hydroxy-2,4-pentadienoate <=> (3Z)-2-oxopent-3-enoate | intracellular | - | - | -
MNXR19655_i | DNA combined with exogenous DNA to form a recombinational junction <=> resolution of recombinational junction formation of two intact strands | intracellular | 3.1.22.4 | MetaCyc_GHK9_2970_MONOMER or MetaCyc_GHK9_2046_MONOMER | -
MNXR22398_i | 2,3-diketogulonate <=> 2-carboxy-L-xylonolactone | intracellular | - | - | -
MNXR22399_i | H2O + 2-carboxy-L-xylonolactone <=> H(+) + 2-carboxy-L-threo-pentonate | intracellular | - | - | -
MNXR22400_i | cyclic- 3,4-O-oxalyl-L-threonate <=> cyclic-2,3-O-oxalyl-L-threonate | intracellular | - | - | -
D-glycero-beta-D-manno-heptose-7-phosphate aldose-ketose-isomerase | sedoheptulose 7-phosphate(2-) <=> D-glycero-D-manno-heptose 7-phosphate | intracellular | 5.3.1.28 | MetaCyc_GHK9_2006_MONOMER | -
MNXR49662_i | cellodextrin <=> cellulose + H2O | intracellular | 3.2.1.4 | MetaCyc_GHK9_217_MONOMER or MetaCyc_GHK9_276_MONOMER or MetaCyc_GHK9_402_MONOMER or MetaCyc_GHK9_1212_MONOMER or MetaCyc_GHK9_1521_MONOMER or MetaCyc_GHK9_1136_MONOMER | -
MNXR63856_i | sn-glycerol 1-phosphate(2-) + a diacylglycerol prolipoprotein <=> a prolipoprotein + sn-glycerol 3-phosphate(2-) | intracellular | - | MetaCyc_GHK9_2964_MONOMER | -
RXN-13805 | hexadecanedioyl-CoA: C37H60N7O19P3S + sn-glycerol 3-phosphate(2-) <=> CoA + 1-C16:0-DCA-2-LPA: C19H35O9P | intracellular | - | MetaCyc_GHK9_281_MONOMER or MetaCyc_GHK9_1041_MONOMER | -
Glycerophosphodiester glycerophosphohydrolase | H2O + glycerol 1-phosphodiester <=> H(+) + sn-glycerol 3-phosphate(2-) + a primary alcohol | intracellular | 3.1.4.46 | MetaCyc_GHK9_1557_MONOMER | -
phosphate-monoester phosphohydrolase | a primary alcohol + phosphate <=> phosphate monoester (0) + H2O | intracellular | 3.1.3.1, 3.1.3.2 | MetaCyc_GHK9_117_MONOMER or MetaCyc_GHK9_681_MONOMER | -
MNXR24324_i | AMP + RNase II substrate with no poly-A tail <=> RNase II poly-A substrate mRNA | intracellular | 3.1.13.1 | MetaCyc_GHK9_1795_MONOMER | -
MNXR61477_i | H2O + an (S)-2-haloacid <=> (R)-2-hydroxyacid + halide | intracellular | 3.8.1.10, 3.8.1.2 | MetaCyc_GHK9_1634_MONOMER | -
MNXR61929_i | cyclobutadipyrimidine <=> DNA-Adjacent-Pyrimidines | intracellular | 4.1.99.3 | MetaCyc_GHK9_1591_MONOMER | -
MNXR19648_i | an AP(apurinic or apyrimidinic) site created by glycosylic bond cleavage <=> AP site removed from DNA | intracellular | 3.1.21.2 | MetaCyc_GHK9_2380_MONOMER | -
MNXR63873_i | single-stranded DNA <=> a short RNA Segment | intracellular | 2.7.7.- | MetaCyc_GHK9_2922_MONOMER | -
MNXR63859_i | double-stranded DNA <=> a 5'-phosphooligonucleotide | intracellular | 3.1.11.5 | MetaCyc_GHK9_2366_MONOMER | -
ATP:myosin-light-chain O-phosphotransferase | H(+) + ATP + myosin light-chain <=> ADP + myosin light-chain phosphate | intracellular | 2.7.11.18 | MetaCyc_GHK9_2999_MONOMER | -
MNXR61714_i | H2O + a (1->5)-α-L-arabinan oligosaccharide <=> beta-L-arabinofuranose | intracellular | 3.2.1.55 | MetaCyc_GHK9_1362_MONOMER | -
BIOMASS_REACTION | glycine + L-tyrosine zwitterion + L-aspartate(1-) + L-lysinium(1+) + L-threonine zwitterion + L-isoleucine zwitterion + L-leucine zwitterion + L-valine zwitterion + L-argininium(1+) + L-asparagine zwitterion + glutamate(1-) + L-glutamine zwitterion + L-proline + L-histidine zwitterion + L-alanine zwitterion + L-serine + L-cysteine zwitterion + L-methionine zwitterion + L-phenylalanine + L-tryptophan zwitterion + AMP + GMP(3-) + CMP + UMP(2-) + dAMP + dGMP(2-) + dCMP(2-) + dTMP + glycogen + ATP => ADP + phosphate + biomass | biomass | - | - | -
MNXR62024_i | H(+) + isobutyryl-CoA + FAD <=> H(+) + FADH2 + methylacrylyl-CoA | intracellular | 1.3.8.- | MetaCyc_GHK9_556_MONOMER | -